Fatty acid biosynthesis - Synechococcus sp. PCC 6312
KEGG pathway syne00061
Organism: Synechococcus sp. PCC 6312 (Prokaryotes > Bacteria > Cyanobacteriota > Synechococcus)
Projected from a reference pathway through KEGG orthologs, so not all of it need apply to this organism.
Class: Metabolism > Lipid metabolism

[Fatty acid biosynthesis, elongation (module M00083, complete in this genome)]
1) Acetyl-[acyl-carrier protein] + Malonyl-[acyl-carrier protein] => Acetoacetyl-[acp]. Acetyl-[acyl-carrier protein] + Malonyl-[acyl-carrier protein] <=> Acetoacetyl-[acp] + CO2 + Acyl-carrier protein (R04355, EC 2.3.1.179). Catalysed by 3-oxoacyl-[acyl-carrier-protein] synthase II: Syn6312_1114, Syn6312_0795.
2) Acetoacetyl-[acp] <=> (3R)-3-Hydroxybutanoyl-[acyl-carrier protein]. (3R)-3-Hydroxybutanoyl-[acyl-carrier protein] + NADP+ <=> Acetoacetyl-[acp] + NADPH + H+ (R04533, EC 1.1.1.100). Catalysed by 3-oxoacyl-[acyl-carrier protein] reductase: Syn6312_3669, Syn6312_3092.
3) (3R)-3-Hydroxybutanoyl-[acyl-carrier protein] <=> But-2-enoyl-[acyl-carrier protein]. (3R)-3-Hydroxybutanoyl-[acyl-carrier protein] <=> But-2-enoyl-[acyl-carrier protein] + H2O (R04428, EC 4.2.1.59). Catalysed by 3-hydroxyacyl-[acyl-carrier-protein] dehydratase: Syn6312_0376.
4) But-2-enoyl-[acyl-carrier protein] <=> Butyryl-[acp]. Butyryl-[acp] + NAD+ <=> But-2-enoyl-[acyl-carrier protein] + NADH + H+ (R04429, EC 1.3.1.9). Catalysed by enoyl-[acyl-carrier protein] reductase I: Syn6312_0505. Alternatively: Butyryl-[acp] + NADP+ <=> But-2-enoyl-[acyl-carrier protein] + NADPH + H+ (R04430, EC 1.3.1.10). Catalysed by enoyl-[acyl-carrier protein] reductase I: Syn6312_0505.
5) Butyryl-[acp] + Malonyl-[acyl-carrier protein] => 3-Oxohexanoyl-[acp]. Butyryl-[acp] + Malonyl-[acyl-carrier protein] <=> 3-Oxohexanoyl-[acp] + CO2 + Acyl-carrier protein (R04952, EC 2.3.1.179). Catalysed by 3-oxoacyl-[acyl-carrier-protein] synthase II: Syn6312_1114, Syn6312_0795.
6) 3-Oxohexanoyl-[acp] <=> (3R)-3-Hydroxyhexanoyl-[acyl-carrier protein]. (3R)-3-Hydroxyhexanoyl-[acyl-carrier protein] + NADP+ <=> 3-Oxohexanoyl-[acp] + NADPH + H+ (R04953, EC 1.1.1.100). Catalysed by 3-oxoacyl-[acyl-carrier protein] reductase: Syn6312_3669, Syn6312_3092.
7) (3R)-3-Hydroxyhexanoyl-[acyl-carrier protein] <=> trans-Hex-2-enoyl-[acp]. (3R)-3-Hydroxyhexanoyl-[acyl-carrier protein] <=> trans-Hex-2-enoyl-[acp] + H2O (R04954, EC 4.2.1.59). Catalysed by 3-hydroxyacyl-[acyl-carrier-protein] dehydratase: Syn6312_0376.
8) trans-Hex-2-enoyl-[acp] <=> Hexanoyl-[acp]. Hexanoyl-[acp] + NAD+ <=> trans-Hex-2-enoyl-[acp] + NADH + H+ (R04955, EC 1.3.1.9). Catalysed by enoyl-[acyl-carrier protein] reductase I: Syn6312_0505. Alternatively: Hexanoyl-[acp] + NADP+ <=> trans-Hex-2-enoyl-[acp] + NADPH + H+ (R04956, EC 1.3.1.10). Catalysed by enoyl-[acyl-carrier protein] reductase I: Syn6312_0505.
9) Hexanoyl-[acp] + Malonyl-[acyl-carrier protein] => 3-Oxooctanoyl-[acp]. Hexanoyl-[acp] + Malonyl-[acyl-carrier protein] <=> 3-Oxooctanoyl-[acp] + CO2 + Acyl-carrier protein (R04957, EC 2.3.1.179). Catalysed by 3-oxoacyl-[acyl-carrier-protein] synthase II: Syn6312_1114, Syn6312_0795.
10) 3-Oxooctanoyl-[acp] <=> (3R)-3-Hydroxyoctanoyl-[acyl-carrier protein]. (3R)-3-Hydroxyoctanoyl-[acyl-carrier protein] + NADP+ <=> 3-Oxooctanoyl-[acp] + NADPH + H+ (R04536, EC 1.1.1.100). Catalysed by 3-oxoacyl-[acyl-carrier protein] reductase: Syn6312_3669, Syn6312_3092.
11) (3R)-3-Hydroxyoctanoyl-[acyl-carrier protein] <=> trans-Oct-2-enoyl-[acp]. (3R)-3-Hydroxyoctanoyl-[acyl-carrier protein] <=> trans-Oct-2-enoyl-[acp] + H2O (R04537, EC 4.2.1.59). Catalysed by 3-hydroxyacyl-[acyl-carrier-protein] dehydratase: Syn6312_0376.
12) trans-Oct-2-enoyl-[acp] <=> Octanoyl-[acp]. Octanoyl-[acp] + NAD+ <=> trans-Oct-2-enoyl-[acp] + NADH + H+ (R04958, EC 1.3.1.9). Catalysed by enoyl-[acyl-carrier protein] reductase I: Syn6312_0505. Alternatively: Octanoyl-[acp] + NADP+ <=> trans-Oct-2-enoyl-[acp] + NADPH + H+ (R04959, EC 1.3.1.10). Catalysed by enoyl-[acyl-carrier protein] reductase I: Syn6312_0505.
13) Octanoyl-[acp] + Malonyl-[acyl-carrier protein] => 3-Oxodecanoyl-[acp]. Octanoyl-[acp] + Malonyl-[acyl-carrier protein] <=> 3-Oxodecanoyl-[acp] + CO2 + Acyl-carrier protein (R04960, EC 2.3.1.179). Catalysed by 3-oxoacyl-[acyl-carrier-protein] synthase II: Syn6312_1114, Syn6312_0795.
14) 3-Oxodecanoyl-[acp] <=> (3R)-3-Hydroxydecanoyl-[acyl-carrier protein]. (3R)-3-Hydroxydecanoyl-[acyl-carrier protein] + NADP+ <=> 3-Oxodecanoyl-[acp] + NADPH (R04534, EC 1.1.1.100). Catalysed by 3-oxoacyl-[acyl-carrier protein] reductase: Syn6312_3669, Syn6312_3092.
15) (3R)-3-Hydroxydecanoyl-[acyl-carrier protein] <=> trans-Dec-2-enoyl-[acp]. (3R)-3-Hydroxydecanoyl-[acyl-carrier protein] <=> trans-Dec-2-enoyl-[acp] + H2O (R04535, EC 4.2.1.59). Catalysed by 3-hydroxyacyl-[acyl-carrier-protein] dehydratase: Syn6312_0376.
16) trans-Dec-2-enoyl-[acp] <=> Decanoyl-[acp]. Decanoyl-[acp] + NAD+ <=> trans-Dec-2-enoyl-[acp] + NADH + H+ (R04961, EC 1.3.1.9). Catalysed by enoyl-[acyl-carrier protein] reductase I: Syn6312_0505. Alternatively: Decanoyl-[acp] + NADP+ <=> trans-Dec-2-enoyl-[acp] + NADPH + H+ (R04962, EC 1.3.1.10). Catalysed by enoyl-[acyl-carrier protein] reductase I: Syn6312_0505.
17) Decanoyl-[acp] + Malonyl-[acyl-carrier protein] => 3-Oxododecanoyl-[acp]. Decanoyl-[acp] + Malonyl-[acyl-carrier protein] <=> 3-Oxododecanoyl-[acp] + CO2 + Acyl-carrier protein (R04963, EC 2.3.1.179). Catalysed by 3-oxoacyl-[acyl-carrier-protein] synthase II: Syn6312_1114, Syn6312_0795.
18) 3-Oxododecanoyl-[acp] <=> (3R)-3-Hydroxydodecanoyl-[acyl-carrier protein]. (3R)-3-Hydroxydodecanoyl-[acyl-carrier protein] + NADP+ <=> 3-Oxododecanoyl-[acp] + NADPH + H+ (R04964, EC 1.1.1.100). Catalysed by 3-oxoacyl-[acyl-carrier protein] reductase: Syn6312_3669, Syn6312_3092.
19) (3R)-3-Hydroxydodecanoyl-[acyl-carrier protein] <=> trans-Dodec-2-enoyl-[acp]. (3R)-3-Hydroxydodecanoyl-[acyl-carrier protein] <=> trans-Dodec-2-enoyl-[acp] + H2O (R04965, EC 4.2.1.59). Catalysed by 3-hydroxyacyl-[acyl-carrier-protein] dehydratase: Syn6312_0376.
20) trans-Dodec-2-enoyl-[acp] <=> Dodecanoyl-[acyl-carrier protein]. Dodecanoyl-[acyl-carrier protein] + NAD+ <=> trans-Dodec-2-enoyl-[acp] + NADH + H+ (R04724, EC 1.3.1.9). Catalysed by enoyl-[acyl-carrier protein] reductase I: Syn6312_0505. Alternatively: Dodecanoyl-[acyl-carrier protein] + NADP+ <=> trans-Dodec-2-enoyl-[acp] + NADPH + H+ (R04725, EC 1.3.1.10). Catalysed by enoyl-[acyl-carrier protein] reductase I: Syn6312_0505.
21) Dodecanoyl-[acyl-carrier protein] + Malonyl-[acyl-carrier protein] => 3-Oxotetradecanoyl-[acp]. Dodecanoyl-[acyl-carrier protein] + Malonyl-[acyl-carrier protein] <=> 3-Oxotetradecanoyl-[acp] + CO2 + Acyl-carrier protein (R04726, EC 2.3.1.179). Catalysed by 3-oxoacyl-[acyl-carrier-protein] synthase II: Syn6312_1114, Syn6312_0795.
22) 3-Oxotetradecanoyl-[acp] <=> (3R)-3-Hydroxytetradecanoyl-[acyl-carrier protein]. (3R)-3-Hydroxytetradecanoyl-[acyl-carrier protein] + NADP+ <=> 3-Oxotetradecanoyl-[acp] + NADPH + H+ (R04566, EC 1.1.1.100). Catalysed by 3-oxoacyl-[acyl-carrier protein] reductase: Syn6312_3669, Syn6312_3092.
23) (3R)-3-Hydroxytetradecanoyl-[acyl-carrier protein] <=> trans-Tetradec-2-enoyl-[acp]. (3R)-3-Hydroxytetradecanoyl-[acyl-carrier protein] <=> trans-Tetradec-2-enoyl-[acp] + H2O (R04568, EC 4.2.1.59). Catalysed by 3-hydroxyacyl-[acyl-carrier-protein] dehydratase: Syn6312_0376.
24) trans-Tetradec-2-enoyl-[acp] <=> Tetradecanoyl-[acp]. Tetradecanoyl-[acp] + NAD+ <=> trans-Tetradec-2-enoyl-[acp] + NADH + H+ (R04966, EC 1.3.1.9). Catalysed by enoyl-[acyl-carrier protein] reductase I: Syn6312_0505. Alternatively: Tetradecanoyl-[acp] + NADP+ <=> trans-Tetradec-2-enoyl-[acp] + NADPH + H+ (R04967, EC 1.3.1.10). Catalysed by enoyl-[acyl-carrier protein] reductase I: Syn6312_0505.
25) Tetradecanoyl-[acp] + Malonyl-[acyl-carrier protein] => 3-Oxohexadecanoyl-[acp]. Tetradecanoyl-[acp] + Malonyl-[acyl-carrier protein] <=> 3-Oxohexadecanoyl-[acp] + CO2 + Acyl-carrier protein (R04968, EC 2.3.1.179). Catalysed by 3-oxoacyl-[acyl-carrier-protein] synthase II: Syn6312_1114, Syn6312_0795.
26) 3-Oxohexadecanoyl-[acp] <=> (3R)-3-Hydroxypalmitoyl-[acyl-carrier protein]. (3R)-3-Hydroxypalmitoyl-[acyl-carrier protein] + NADP+ <=> 3-Oxohexadecanoyl-[acp] + NADPH + H+ (R04543, EC 1.1.1.100). Catalysed by 3-oxoacyl-[acyl-carrier protein] reductase: Syn6312_3669, Syn6312_3092.
27) (3R)-3-Hydroxypalmitoyl-[acyl-carrier protein] <=> trans-Hexadec-2-enoyl-[acp]. (3R)-3-Hydroxypalmitoyl-[acyl-carrier protein] <=> trans-Hexadec-2-enoyl-[acp] + H2O (R04544, EC 4.2.1.59). Catalysed by 3-hydroxyacyl-[acyl-carrier-protein] dehydratase: Syn6312_0376.
28) trans-Hexadec-2-enoyl-[acp] <=> Hexadecanoyl-[acp]. Hexadecanoyl-[acp] + NAD+ <=> trans-Hexadec-2-enoyl-[acp] + NADH + H+ (R04969, EC 1.3.1.9). Catalysed by enoyl-[acyl-carrier protein] reductase I: Syn6312_0505. Alternatively: Hexadecanoyl-[acp] + NADP+ <=> trans-Hexadec-2-enoyl-[acp] + NADPH + H+ (R04970, EC 1.3.1.10). Catalysed by enoyl-[acyl-carrier protein] reductase I: Syn6312_0505.

[Fatty acid biosynthesis, initiation (module M00082, complete in this genome)]
1) Acetyl-CoA <=> Malonyl-CoA. ATP + Acetyl-CoA + HCO3- <=> ADP + Orthophosphate + Malonyl-CoA (R00742, EC 6.4.1.2). Catalysed by acetyl-CoA carboxylase, biotin carboxylase subunit: Syn6312_1221; acetyl-CoA carboxylase carboxyl transferase subunit alpha: Syn6312_1510; acetyl-CoA carboxylase carboxyl transferase subunit beta: Syn6312_3409; acetyl-CoA carboxylase biotin carboxyl carrier protein: Syn6312_3418.
2) Malonyl-CoA => Malonyl-[acyl-carrier protein]. Malonyl-CoA + Acyl-carrier protein <=> CoA + Malonyl-[acyl-carrier protein] (R01626, EC 2.3.1.39). Catalysed by [acyl-carrier-protein] S-malonyltransferase: Syn6312_0634.
3) From the substrate of step 1: Acetyl-CoA => Acetyl-[acyl-carrier protein]. Reaction R01624. No gene is listed for this step.
4) Acetyl-[acyl-carrier protein] + Malonyl-[acyl-carrier protein] => Acetoacetyl-[acp]. Reaction R04355 (Syn6312_1114, Syn6312_0795), as in step 1 of module M00083.
* Alternative to steps 3-4: Acetyl-CoA + Malonyl-[acyl-carrier protein] => Acetoacetyl-[acp]. Acetyl-CoA + Malonyl-[acyl-carrier protein] <=> Acetoacetyl-[acp] + CoA + CO2 (R10707, EC 2.3.1.180). Catalysed by 3-oxoacyl-[acyl-carrier-protein] synthase III: Syn6312_1257.

[Further reactions]
* Acyl-[acyl-carrier protein] + Malonyl-[acyl-carrier protein] => 3-Oxoacyl-[acyl-carrier protein]. Acyl-[acyl-carrier protein] + Malonyl-[acyl-carrier protein] <=> 3-Oxoacyl-[acyl-carrier protein] + CO2 + Acyl-carrier protein (R02768, EC 2.3.1.179). Catalysed by 3-oxoacyl-[acyl-carrier-protein] synthase II: Syn6312_1114, Syn6312_0795.
* 3-Oxoacyl-[acyl-carrier protein] <=> (3R)-3-Hydroxyacyl-[acyl-carrier protein]. (3R)-3-Hydroxyacyl-[acyl-carrier protein] + NADP+ <=> 3-Oxoacyl-[acyl-carrier protein] + NADPH + H+ (R02767, EC 1.1.1.100). Catalysed by 3-oxoacyl-[acyl-carrier protein] reductase: Syn6312_3669, Syn6312_3092.
* (3R)-3-Hydroxyacyl-[acyl-carrier protein] <=> trans-2,3-Dehydroacyl-[acyl-carrier protein]. (3R)-3-Hydroxyacyl-[acyl-carrier protein] <=> trans-2,3-Dehydroacyl-[acyl-carrier protein] + H2O (R10208, EC 4.2.1.59). Catalysed by 3-hydroxyacyl-[acyl-carrier-protein] dehydratase: Syn6312_0376.
* trans-2,3-Dehydroacyl-[acyl-carrier protein] <=> Acyl-[acyl-carrier protein]. Acyl-[acyl-carrier protein] + NAD+ <=> trans-2,3-Dehydroacyl-[acyl-carrier protein] + NADH + H+ (R01403, EC 1.3.1.9). Catalysed by enoyl-[acyl-carrier protein] reductase I: Syn6312_0505.
* trans-2,3-Dehydroacyl-[acyl-carrier protein] <=> Acyl-[acyl-carrier protein]. Acyl-[acyl-carrier protein] + NADP+ <=> trans-2,3-Dehydroacyl-[acyl-carrier protein] + NADPH + H+ (R01404, EC 1.3.1.10). Catalysed by enoyl-[acyl-carrier protein] reductase I: Syn6312_0505.
* Hexadecanoyl-[acp] + Malonyl-[acyl-carrier protein] => 3-Oxostearoyl-[acp]. Hexadecanoyl-[acp] + Malonyl-[acyl-carrier protein] <=> 3-Oxostearoyl-[acp] + Acyl-carrier protein + CO2 (R07762, EC 2.3.1.179). Catalysed by 3-oxoacyl-[acyl-carrier-protein] synthase II: Syn6312_1114, Syn6312_0795.
* 3-Oxostearoyl-[acp] <=> (3R)-3-Hydroxyoctadecanoyl-[acyl-carrier protein]. 3-Oxostearoyl-[acp] + NADPH + H+ <=> (3R)-3-Hydroxyoctadecanoyl-[acyl-carrier protein] + NADP+ (R07763, EC 1.1.1.100). Catalysed by 3-oxoacyl-[acyl-carrier protein] reductase: Syn6312_3669, Syn6312_3092.
* (3R)-3-Hydroxyoctadecanoyl-[acyl-carrier protein] <=> (2E)-Octadecenoyl-[acp]. (3R)-3-Hydroxyoctadecanoyl-[acyl-carrier protein] <=> (2E)-Octadecenoyl-[acp] + H2O (R07764, EC 2.3.1.-, 4.2.1.-). Catalysed by 3-hydroxyacyl-[acyl-carrier-protein] dehydratase: Syn6312_0376.
* (2E)-Octadecenoyl-[acp] <=> Octadecanoyl-[acyl-carrier protein]. (2E)-Octadecenoyl-[acp] + NADH + H+ <=> Octadecanoyl-[acyl-carrier protein] + NAD+ (R07765, EC 1.3.1.9). Catalysed by enoyl-[acyl-carrier protein] reductase I: Syn6312_0505.

[Other genes on the map]
* Syn6312_0796: acyl carrier protein [K02078]

[Modules complete in this genome]
* Fatty acid biosynthesis, initiation (M00082)
* Fatty acid biosynthesis, elongation (M00083)
